A KEGG organism pathway
Organism: Streptomyces sp. PAMC 26508 (Prokaryotes > Bacteria > Actinomycetota > Streptomyces)
Derived from the reference map by orthology, which does not show that the pathway is active here.

Reaction sequence 1:
1. Sulfate <=> Adenylyl sulfate. ATP + Sulfate <=> Diphosphate + Adenylyl sulfate (R00529, EC 2.7.7.4). Catalysed by sulfate adenylyltransferase subunit 1: F750_5694; sulfate adenylyltransferase subunit 2: F750_5695.
2. Adenylyl sulfate => 3'-Phosphoadenylyl sulfate. ATP + Adenylyl sulfate <=> ADP + 3'-Phosphoadenylyl sulfate (R00509, EC 2.7.1.25). Catalysed by adenylylsulfate kinase: F750_5696.
3. 3'-Phosphoadenylyl sulfate => Sulfite. Thioredoxin + 3'-Phosphoadenylyl sulfate <=> Thioredoxin disulfide + Sulfite + Adenosine 3',5'-bisphosphate (R02021, EC 1.8.4.8). Catalysed by phosphoadenosine phosphosulfate reductase: F750_5697.
4. Sulfite <=> Hydrogen sulfide. Hydrogen sulfide + 3 NADP+ + 3 H2O <=> Sulfite + 3 NADPH + 3 H+ (R00858, EC 1.8.1.2). Catalysed by sulfite reductase (NADPH) flavoprotein alpha-component: F750_1084. Alternatively: Hydrogen sulfide + 6 Oxidized ferredoxin + 3 H2O <=> Sulfite + 6 Reduced ferredoxin + 6 H+ (R00859, EC 1.8.7.1). Catalysed by sulfite reductase (ferredoxin): F750_5699.

Reaction sequence 2:
1. L-Serine => O-Acetyl-L-serine. L-Serine + Acetyl-CoA <=> O-Acetyl-L-serine + CoA (R00586, EC 2.3.1.30). Catalysed by serine O-acetyltransferase: F750_0355.
2. O-Acetyl-L-serine + Hydrogen sulfide => L-Cysteine. O-Acetyl-L-serine + Hydrogen sulfide <=> L-Cysteine + Acetate (R00897, EC 2.5.1.47). Catalysed by cysteine synthase: F750_0356.

Further reactions:
  O-Succinyl-L-homoserine + Hydrogen sulfide => Succinate + L-Homocysteine. O-Succinyl-L-homoserine + Hydrogen sulfide <=> L-Homocysteine + Succinate (R01288, EC 2.5.1.48). Catalysed by cystathionine gamma-synthase: F750_4493.
  Thiosulfate => Sulfite. Thiosulfate + Cyanide ion <=> Sulfite + Thiocyanate (R01931, EC 2.8.1.1). Catalysed by thiosulfate/3-mercaptopyruvate sulfurtransferase: F750_3294, F750_3911, F750_5358.
  L-Homoserine => O-Succinyl-L-homoserine. Succinyl-CoA + L-Homoserine <=> CoA + O-Succinyl-L-homoserine (R01777, EC 2.3.1.46). Catalysed by homoserine O-acetyltransferase/O-succinyltransferase: F750_0629.
  Taurine => Sulfite. Taurine + 2-Oxoglutarate + Oxygen <=> Sulfite + Aminoacetaldehyde + Succinate + CO2 (R05320, EC 1.14.11.17). Catalysed by taurine dioxygenase: F750_1227.
  Alkanesulfonate => Sulfite. Alkanesulfonate + Reduced FMN + Oxygen <=> Aldehyde + FMN + Sulfite + H2O (R07210, EC 1.14.14.5). Catalysed by FMN reductase: F750_3472, F750_5917; alkanesulfonate monooxygenase: F750_2294, F750_6512.
  Methanesulfonic acid => Sulfite. Methanesulfonic acid + Reduced FMN + Oxygen <=> FMN + Sulfite + H2O + Formaldehyde (R10206, EC 1.14.14.34, 1.14.14.5). Catalysed by FMN reductase: F750_3472, F750_5917; alkanesulfonate monooxygenase: F750_2294, F750_6512.

Other genes on the map:
  tauA (F750_1225): taurine-binding periplasmic protein TauA [K15551]
  F750_1224: hypothetical protein [K15552]
  F750_1226: ABC-type nitrate/sulfonate/bicarbonate transport system ATPase component [K10831; EC 7.6.2.7]
  F750_5693: ABC-type probable sulfate transporter periplasmic binding protein [K15553]
  F750_5691: ABC-type probable sulfate transporter permease protein [K15554]
  F750_5692: ABC-type probable sulfate transporter ATPase component [K15555; EC 7.6.2.14]

The pathway described above: Sulfur metabolism - Streptomyces sp. PAMC 26508
KEGG pathway strp00920
Class: Metabolism > Energy metabolism

Modules complete in this genome:
  Cysteine biosynthesis, serine => cysteine (M00021)
  Assimilatory sulfate reduction, sulfate => H2S (M00176)
